De Novo Triacylglycerol Biosynthesis TG(a-25:0/16:0/i-20:0) (SMP0107056, PW108097)

Organism: Rattus norvegicus
Category: Metabolic

Reactions:
1. NADH + Dihydroxyacetone phosphate + Hydrogen Ion => NAD + Glycerol 3-phosphate; enzyme: Glycerol-3-phosphate dehydrogenase [NAD(+)], cytoplasmic (Gpd1l)
2. Anteisopentacosanoyl-CoA + Glycerol 3-phosphate => Coenzyme A + LPA(a-25:0/0:0); enzyme: Glycerol-3-phosphate acyltransferase 2, mitochondrial (Gpat2)
3. Transport: LPA(a-25:0/0:0) [Mitochondrial Outer Membrane] => LPA(a-25:0/0:0) [Endoplasmic Reticulum Membrane]
4. LPA(a-25:0/0:0) + Palmityl-CoA => Coenzyme A + PA(a-25:0/16:0); enzyme: 1-acylglycerol-3-phosphate O-acyltransferase 1
5. PA(a-25:0/16:0) + Water => DG(a-25:0/16:0/0:0) + Phosphate; enzyme: Lipin 2
6. DG(a-25:0/16:0/0:0) + Isoeicosanoyl-CoA => Coenzyme A + TG(a-25:0/16:0/i-20:0); enzyme: Diacylglycerol O-acyltransferase (Dgat1)

Linked pathways:
Glycolysis via Dihydroxyacetone phosphate

Proteins:
Glycerol-3-phosphate dehydrogenase [NAD(+)] (Gpd1l, D3ZAP9); Glycerol-3-phosphate acyltransferase 2, mitochondrial (Gpat2, D3ZI76); 1-acylglycerol-3-phosphate O-acyltransferase 1; Lipin 2; Diacylglycerol O-acyltransferase 1 (Dgat1, Q9ERM3)

Metabolites:
Anteisopentacosanoyl-CoA; Coenzyme A; DG(a-25:0/16:0/0:0); Dihydroxyacetone phosphate; Glycerol 3-phosphate; Hydrogen Ion; Isoeicosanoyl-CoA; LPA(a-25:0/0:0); NAD; NADH; PA(a-25:0/16:0); Palmityl-CoA; Phosphate; TG(a-25:0/16:0/i-20:0); Water

Description:
A triglyceride (TG, triacylglycerol, TAG, or triacylglyceride) is an ester derived from glycerol and three fatty acids. Triglycerides are the main constituents of body fat in humans and other animals, as well as vegetable fat. They are also present in the blood to enable the bidirectional transference of adipose fat and blood glucose from the liver, and are a major component of human skin oils (Wikipedia). De novo biosynthesis of triglycerides is also known as the phosphatidic acid pathway, and it is mainly associated with the liver and adipose tissue. All membrane-localized enzymes are coloured dark green in the image. First, dihydroxyacetone phosphate (or glycerone phosphate) from glycolysis is used by the cytosolic enzyme glycerol-3-phosphate dehydrogenase [NAD(+)] to synthesize sn-glycerol 3-phosphate. Second, the mitochondrial outer membrane enzyme glycerol-3-phosphate acyltransferase esterifies an acyl-group to the sn-1 position of sn-glycerol 3-phosphate to form 1-acyl-sn-glycerol 3-phosphate (lysophosphatidic acid or LPA). The next three steps are localized to the endoplasmic reticulum membrane. The enzyme 1-acyl-sn-glycerol-3-phosphate acyltransferase converts LPA into phosphatidic acid (1,2-diacyl-sn-glycerol 3-phosphate) by esterifying an acyl-group to the sn-2 position of the glycerol backbone. Next, magnesium-dependent phosphatidate phosphatase catalyzes the conversion of phosphatidic acid into diacylglycerol. Last, the enzyme diacylglycerol O-acyltransferase synthesizes triacylglycerol from diacylglycerol and a fatty acyl-CoA.